One subsystem of Path2Models BMID000000142015, a genome-scale metabolic model of Chlamydia trachomatis serovar A (strain A2497): 2 reactions.
The model assigns no subsystems; reactions are grouped by the KEGG pathway of their KEGG reaction, so a group may be only a fragment of its pathway. Arrows are two-way because the pipeline did not curate directions.

- Geranyl diphosphate + H2O ⇌ diphosphate(3-) + (S)-linalool in the intracellular. geranyl-diphosphate diphosphate-lyase [(3S)-linalool-forming] (EC 4.2.3.-, 4.2.3.25), no gene assigned.
- Geranyl diphosphate + H2O ⇌ diphosphate(3-) + (R)-linalool in the intracellular. geranyl-diphosphate diphosphate-lyase [(3R)-linalool-forming] (EC 4.2.3.26), no gene assigned.

Subsystem: Monoterpenoid biosynthesis